Roseburia_intestinalis_L1_82_kbase_refined (hzauzqy/Exogenous-Nutrients): Vitamin B2 metabolism
Organism: Roseburia intestinalis
10 reactions and 11 genes.

- D-ribulose 5-phosphate(2-) -> 3,4-dihydroxy-2-butanone 4-phosphate + Formate + H+ in the cytosol. 3,4-Dihydroxy-2-butanone-4-phosphate synthase (EC 4.1.99.12), encoded by Roseburia_intestinalis_L1-82.fna_assembly.RAST.CDS.397.
- 4-(1-D-Ribitylamino)-5-aminouracil + 3,4-dihydroxy-2-butanone 4-phosphate -> 6,7-Dimethyl-8-(1-D-ribityl)lumazine + 2 H2O + phosphate in the cytosol. riboflavin synthase (EC 2.5.1.78, 2.5.1.9), encoded by Roseburia_intestinalis_L1-82.fna_assembly.RAST.CDS.398.
- 2 6,7-Dimethyl-8-(1-D-ribityl)lumazine -> 4-(1-D-Ribitylamino)-5-aminouracil + Riboflavin in the cytosol. riboflavin synthase (EC 2.5.1.9), encoded by Roseburia_intestinalis_L1-82.fna_assembly.RAST.CDS.396.
- ATP + Riboflavin -> ADP + FMN + H+ in the cytosol. Riboflavin Kinase (EC 2.7.1.26), encoded by Roseburia_intestinalis_L1-82.fna_assembly.RAST.CDS.2239.
- ATP + FMN + H+ -> FAD + Diphosphate in the cytosol. FMN Adenylyltransferase (EC 2.7.7.2), encoded by Roseburia_intestinalis_L1-82.fna_assembly.RAST.CDS.2239.
- GTP + 3 H2O -> 2,5-Diamino-6-hydroxy-4-(5-phosphoribosylamino)-pyrimidine + Formate + 2 H+ + Diphosphate in the cytosol. GTP cyclohydrolase II, encoded by Roseburia_intestinalis_L1-82.fna_assembly.RAST.CDS.397.
- 2,5-Diamino-6-hydroxy-4-(5-phosphoribosylamino)-pyrimidine + H2O + H+ -> 5-Amino-6-(5-phosphoribosylamino)uracil + Ammonium in the cytosol. diaminohydroxyphosphoribosylaminopyrimidine deaminase, encoded by Roseburia_intestinalis_L1-82.fna_assembly.RAST.CDS.395.
- 5-Amino-6-(5-phosphoribosylamino)uracil + H+ + NADPH -> 5-Amino-6-(5-phosphoribitylamino)uracil + NADP+ in the cytosol. 5-amino-6-(5-phosphoribosylamino)uracil reductase (EC 1.1.1.193), encoded by Roseburia_intestinalis_L1-82.fna_assembly.RAST.CDS.395.
- ATP + GTP -> AMP + Guanosine 3-diphosphate 5-triphosphate + H+ in the cytosol. GTP diphosphokinase (EC 2.7.6.5), encoded by Roseburia_intestinalis_L1-82.fna_assembly.RAST.CDS.3310 or Roseburia_intestinalis_L1-82.fna_assembly.RAST.CDS.1197 or Roseburia_intestinalis_L1-82.fna_assembly.RAST.CDS.178 or Roseburia_intestinalis_L1-82.fna_assembly.RAST.CDS.1311.
- H2O + NMN -> phosphate + N-Ribosylnicotinamide in the cytosol. 5-Nucleotidase (dTMP) (EC 3.1.3.35, 3.1.3.5, 3.1.3.89), encoded by Roseburia_intestinalis_L1-82.fna_assembly.RAST.CDS.4077 or Roseburia_intestinalis_L1-82.fna_assembly.RAST.CDS.4087.

Genes: Roseburia_intestinalis_L1-82.fna_assembly.RAST.CDS.395, Roseburia_intestinalis_L1-82.fna_assembly.RAST.CDS.397, Roseburia_intestinalis_L1-82.fna_assembly.RAST.CDS.2239, Roseburia_intestinalis_L1-82.fna_assembly.RAST.CDS.3310, Roseburia_intestinalis_L1-82.fna_assembly.RAST.CDS.1197, Roseburia_intestinalis_L1-82.fna_assembly.RAST.CDS.178, Roseburia_intestinalis_L1-82.fna_assembly.RAST.CDS.1311, Roseburia_intestinalis_L1-82.fna_assembly.RAST.CDS.4077, Roseburia_intestinalis_L1-82.fna_assembly.RAST.CDS.4087, Roseburia_intestinalis_L1-82.fna_assembly.RAST.CDS.398, Roseburia_intestinalis_L1-82.fna_assembly.RAST.CDS.396